KBase model GCF_000969765.1: Cysteine and methionine metabolism
Organism: Mycoplasmopsis synoviae ATCC 25204
3 reactions and 1 gene.
The model file names no subsystems; reactions are grouped by the subsystem or pathway that their identifiers have in BiGG, VMH, KEGG or MetaCyc, so a group may be only a fragment of its pathway.

1. L-Cysteine hydrogen-sulfide-lyase (deaminating; pyruvate-forming) (rxn00566_c0), EC 4.1.99.1, 4.4.1.1, 4.4.1.28
   NH3 + Pyruvate + H+ + H2S -> H2O + L-Cysteine  (cytosol)
   KEGG R00782

2. 5-Methyltetrahydrofolate:L-homocysteine S-methyltransferase (rxn00693_c0), EC 2.1.1.13
   Homocysteine + 5-Methyltetrahydrofolate -> L-Methionine + Tetrahydrofolate  (cytosol)
   KEGG R00946

3. ATP:L-methionine S-adenosyltransferase (rxn00126_c0), EC 2.5.1.6
   H2O + ATP + L-Methionine -> Phosphate + PPi + S-Adenosyl-L-methionine + H+  (cytosol)
   Genes: metK
   KEGG R00177